Vitamin B12 metabolism in Peptoniphilus timonensis JC401
Subsystem of AGORA 1.03 Peptoniphilus timonensis JC401, a genome-scale metabolic model of Peptoniphilus timonensis JC401. It holds 6 reactions and 1 gene.

1. Cobinamide adenyltransferase (CBIAT), EC 2.5.1.17
   ATP + Cobinamide + proton ⇌ Adenosyl cobinamide + triphosphate(5-)  (cytosol)
   Genes: unknown gene

2. Adenosyl cobinamide kinase (ADOCBIK), EC 2.7.1.156
   Adenosyl cobinamide + ATP → Adenosyl cobinamide phosphate + ADP + proton  (cytosol)
   Genes: unknown gene

3. Adenosyl cobinamide phosphate guanyltransferase (ACBIPGT), EC 2.7.7.62
   Adenosyl cobinamide phosphate + GTP + proton → Adenosine-GDP-cobinamide + Diphosphate  (cytosol)
   Genes: unknown gene

4. Adenosylcobalamin 5-phosphate synthase (ADOCBLS), EC 2.7.8.26
   Adenosine-GDP-cobinamide + N1-(alpha-D-ribosyl)-5,6-dimethylbenzimidazole → Adenosylcobalamin + GMP + proton  (cytosol)
   Genes: unknown gene

5. alpha-ribazole 5-phosphate phosphatase (RZ5PP), EC 3.1.3.73
   N1-(5-Phospho-alpha-D-ribosyl)-5,6-dimethylbenzimidazole + Water → hydrogenphosphate + N1-(alpha-D-ribosyl)-5,6-dimethylbenzimidazole  (cytosol)
   Genes: unknown gene

6. threonine-phosphate decarboxylase (THRPD)
   proton + L-Threonine O-3-phosphate → D-1-Aminopropan-2-ol O-phosphate + carbon dioxide  (cytosol)
   Genes: g.24182.CDS.1507